filtered-Reactions.tbl (DriesClose/Validation-PaRMMoSaHN): L-methionine degradation II
Organism: an organism or community that the file does not name
4 reactions and 5 genes.

- H2O + L-Methionine -> NH3 + MTTL + 2-Oxobutyrate in the cytosol. L-methionine methanethiol-lyase (deaminating;2-oxobutanoate-forming) (EC 4.4.1.11), encoded by EGBHEG_14115 or EGBHEG_16955 or EGBHEG_23870 or EGBHEG_23875 or EGBHEG_25975. KEGG R00654; MetaNetX MNXR101474.
- H2O + Selenomethionine <-> NH3 + 2-Oxobutyrate + Methaneselenol in the cytosol. Selenomethionine methanethiol-lyase (deaminating) (EC 4.4.1.11), encoded by EGBHEG_14115 or EGBHEG_16955 or EGBHEG_23870 or EGBHEG_23875 or EGBHEG_25975. KEGG R04770; MetaNetX MNXR109104.
- L-Methionine <-> MTTL + 2-Aminobut-2-enoate in the cytosol. L-methionine methanethiol-lyase (EC 4.4.1.11), encoded by EGBHEG_14115 or EGBHEG_16955 or EGBHEG_23870 or EGBHEG_23875 or EGBHEG_25975. KEGG R08635; MetaNetX MNXR112155.
- H2O + 2-Aminobut-2-enoate -> NH3 + 2-Oxobutyrate in the cytosol. 2-Aminobut-2-enoate aminohydrolase (spontaneous) (EC 4.4.1.2), encoded by EGBHEG_14115 or EGBHEG_16955 or EGBHEG_23870 or EGBHEG_23875 or EGBHEG_25975. KEGG R08637; MetaNetX MNXR112157.